Transport, peroxisomal in Mus musculus (part 2 of 2)
Subsystem of Astrocyte with PAP GSMM (SchroederLabWSU/ecMMU1868-TPS), a genome-scale metabolic model of Mus musculus. It holds 263 reactions and 13 genes.

- Glycochenodeoxycholate [peroxisome] -> Glycochenodeoxycholate [cytoplasm]. Bile acid intracellular transport, no gene assigned.
- Glycochenodeoxycholate [cytoplasm] -> Glycochenodeoxycholate [peroxisome]. Bile acid intracellular transport (reversible), no gene assigned.
- Ethanol [cytoplasm] -> Ethanol [peroxisome]. Ethanol transport via diffusion, glyoxysome, no gene assigned.
- Ethanol [peroxisome] -> Ethanol [cytoplasm]. Ethanol transport via diffusion, glyoxysome (reversible), no gene assigned.
- ATP [cytoplasm] + H2O [cytoplasm] + Palmitoyl Coenzyme A (N-C16:0 Coenzyme A) [cytoplasm] + 0.0505302 prot_P48410 [cytoplasm] -> ADP [cytoplasm] + H+ [cytoplasm] + Orthophosphate [cytoplasm] + Palmitoyl Coenzyme A (N-C16:0 Coenzyme A) [peroxisome]. Fatty acyl-CoA peroxisomal transport via ABC system (16:0), encoded by Abcd1.
- Palmitoyl Coenzyme A (N-C16:0 Coenzyme A) [peroxisome] -> Palmitoyl Coenzyme A (N-C16:0 Coenzyme A) [cytoplasm]. Fatty acid intracellular transport (reversible), no gene assigned.
- Palmitoyl Coenzyme A (N-C16:0 Coenzyme A) [cytoplasm] -> Palmitoyl Coenzyme A (N-C16:0 Coenzyme A) [peroxisome]. Fatty acid intracellular transport, no gene assigned.
- Hexadecanoate (N-C16:0) [peroxisome] -> Hexadecanoate (N-C16:0) [cytoplasm]. Fatty acid peroxisomal transport, no gene assigned.
- ATP [cytoplasm] + H2O [cytoplasm] + Hexadecanoate (N-C16:0) [cytoplasm] + 10.3905 prot_P48410 [cytoplasm] -> ADP [cytoplasm] + H+ [cytoplasm] + Hexadecanoate (N-C16:0) [peroxisome] + Orthophosphate [cytoplasm]. ATP-binding Cassette (ABC) TCDB:3.A.1.203.3, encoded by Abcd1.
- Formyl Coenzyme A [peroxisome] -> Formyl Coenzyme A [cytoplasm]. Formyl coa transport, no gene assigned.
- Formyl Coenzyme A [cytoplasm] -> Formyl Coenzyme A [peroxisome]. Formyl coa transport (reversible), no gene assigned.
- Farnesyl Diphosphate [peroxisome] -> Farnesyl Diphosphate [cytoplasm]. Lipid, flip-flop intracellular transport, no gene assigned.
- Farnesyl Diphosphate [cytoplasm] -> Farnesyl Diphosphate [peroxisome]. Lipid, flip-flop intracellular transport (reversible), no gene assigned.
- Farnesyl Diphosphate [peroxisome] -> Farnesyl Diphosphate [endoplasmic_reticulum]. Lipid, flip-flop intracellular transport, no gene assigned.
- Farnesyl Diphosphate [endoplasmic_reticulum] -> Farnesyl Diphosphate [peroxisome]. Lipid, flip-flop intracellular transport (reversible), no gene assigned.
- Glycocholate [peroxisome] -> Glycocholate [cytoplasm]. Bile acid intracellular transport, no gene assigned.
- Glycocholate [cytoplasm] -> Glycocholate [peroxisome]. Bile acid intracellular transport (reversible), no gene assigned.
- Glyoxylate [cytoplasm] -> Glyoxylate [peroxisome]. Glyoxylate transport  peroxisomal, no gene assigned.
- Glyoxylate [peroxisome] -> Glyoxylate [cytoplasm]. Glyoxylate transport  peroxisomal (reversible), no gene assigned.
- Glycerol 3-Phosphate [peroxisome] -> Glycerol 3-Phosphate [cytoplasm]. Glycerol phopshate free diffusion, no gene assigned.
- Glycerol 3-Phosphate [cytoplasm] -> Glycerol 3-Phosphate [peroxisome]. Glycerol phopshate free diffusion (reversible), no gene assigned.
- Glycine [cytoplasm] -> Glycine [peroxisome]. Glycine passive transport to peroxisome, no gene assigned.
- Glycine [peroxisome] -> Glycine [cytoplasm]. Glycine passive transport to peroxisome (reversible), no gene assigned.
- Trans-Hexadec-2-Enoyl Coenzyme A [cytoplasm] -> Trans-Hexadec-2-Enoyl Coenzyme A [peroxisome]. Hdd2coa intracellular transport, no gene assigned.
- Trans-Hexadec-2-Enoyl Coenzyme A [peroxisome] -> Trans-Hexadec-2-Enoyl Coenzyme A [cytoplasm]. Hdd2coa intracellular transport (reversible), no gene assigned.
- Hexacosanoyl Coenzyme A [cytoplasm] -> Hexacosanoyl Coenzyme A [peroxisome]. Fatty acid intracellular transport, no gene assigned.
- Hexacosanoyl Coenzyme A [peroxisome] -> Hexacosanoyl Coenzyme A [cytoplasm]. Fatty acid intracellular transport (reversible), no gene assigned.
- Hydroxymethylglutaryl Coenzyme A [cytoplasm] -> Hydroxymethylglutaryl Coenzyme A [peroxisome]. Hydroxymethylglutaryl-CoA reversible peroxisomal transport, no gene assigned.
- Hydroxymethylglutaryl Coenzyme A [peroxisome] -> Hydroxymethylglutaryl Coenzyme A [cytoplasm]. Hydroxymethylglutaryl-CoA reversible peroxisomal transport (reversible), no gene assigned.
- Leukotriene B4 [cytoplasm] -> Leukotriene B4 [peroxisome]. HMR 1104, no gene assigned.
- Leukotriene B4 [peroxisome] -> Leukotriene B4 [cytoplasm]. HMR 1104 (reversible), no gene assigned.
- W-Carboxy Leukotriene B4 [cytoplasm] -> W-Carboxy Leukotriene B4 [peroxisome]. HMR 1135, no gene assigned.
- W-Carboxy Leukotriene B4 [peroxisome] -> W-Carboxy Leukotriene B4 [cytoplasm]. HMR 1135 (reversible), no gene assigned.
- 20-COOH-10,11-Dihydro-Leukotriene B4 [cytoplasm] -> 20-COOH-10,11-Dihydro-Leukotriene B4 [peroxisome]. HMR 1242, no gene assigned.
- 20-COOH-10,11-Dihydro-Leukotriene B4 [peroxisome] -> 20-COOH-10,11-Dihydro-Leukotriene B4 [cytoplasm]. HMR 1242 (reversible), no gene assigned.
- 10,11-Dihydro-12-Epi-Leukotriene B4 [cytoplasm] -> 10,11-Dihydro-12-Epi-Leukotriene B4 [peroxisome]. HMR 1283, no gene assigned.
- 10,11-Dihydro-12-Epi-Leukotriene B4 [peroxisome] -> 10,11-Dihydro-12-Epi-Leukotriene B4 [cytoplasm]. HMR 1283 (reversible), no gene assigned.
- 3Alpha,7Alpha,12Alpha-Trihydroxy-5Beta-Cholestanoate [cytoplasm] -> 3Alpha,7Alpha,12Alpha-Trihydroxy-5Beta-Cholestanoate [peroxisome]. HMR 1623, no gene assigned.
- 3Alpha,7Alpha,12Alpha-Trihydroxy-5Beta-Cholestanoate [peroxisome] -> 3Alpha,7Alpha,12Alpha-Trihydroxy-5Beta-Cholestanoate [cytoplasm]. HMR 1623 (reversible), no gene assigned.
- ATP [cytoplasm] + H2O [cytoplasm] + 140.424 prot_P55096 [cytoplasm] + 3Alpha,7Alpha,12Alpha-Trihydroxy-5Beta-Cholestanoate [cytoplasm] -> ADP [cytoplasm] + H+ [cytoplasm] + Orthophosphate [cytoplasm] + 3Alpha,7Alpha,12Alpha-Trihydroxy-5Beta-Cholestanoate [peroxisome]. ATP-binding Cassette (ABC) TCDB:3.A.1.203.1, encoded by Abcd3.
- 3Alpha,7Alpha,12Alpha-Trihydroxy-5Beta-Cholestanoate [peroxisome] -> 3Alpha,7Alpha,12Alpha-Trihydroxy-5Beta-Cholestanoate [mitochondrion]. Lipid, flip-flop intracellular transport (reversible), no gene assigned.
- 3Alpha,7Alpha,12Alpha-Trihydroxy-5Beta-Cholestanoate [mitochondrion] -> 3Alpha,7Alpha,12Alpha-Trihydroxy-5Beta-Cholestanoate [peroxisome]. Lipid, flip-flop intracellular transport, no gene assigned.
- Tricosanoyl Coenzyme A [cytoplasm] + 7.6322 prot_P48410 [cytoplasm] -> Tricosanoyl Coenzyme A [peroxisome]. HMR 3018, encoded by Abcd1.
- Tricosanoyl Coenzyme A [peroxisome] + 7.6322 prot_P48410 [cytoplasm] -> Tricosanoyl Coenzyme A [cytoplasm]. HMR 3018 (reversible), encoded by Abcd1.
- 12Z,15Z,18Z,21Z-Tetracosatetraenoyl Coenzyme A [cytoplasm] + 0.0505302 prot_P48410 [cytoplasm] -> 12Z,15Z,18Z,21Z-Tetracosatetraenoyl Coenzyme A [peroxisome]. HMR 3021, encoded by Abcd1.
- 12Z,15Z,18Z,21Z-Tetracosatetraenoyl Coenzyme A [peroxisome] + 0.0505302 prot_P48410 [cytoplasm] -> 12Z,15Z,18Z,21Z-Tetracosatetraenoyl Coenzyme A [cytoplasm]. HMR 3021 (reversible), encoded by Abcd1.
- Acetyl Coenzyme A [cytoplasm] -> Acetyl Coenzyme A [peroxisome]. HMR 3106, no gene assigned.
- Acetyl Coenzyme A [peroxisome] -> Acetyl Coenzyme A [cytoplasm]. HMR 3106 (reversible), no gene assigned.
- Formaldehyde [cytoplasm] -> Formaldehyde [peroxisome]. HMR 3867, no gene assigned.
- Formaldehyde [peroxisome] -> Formaldehyde [cytoplasm]. HMR 3867 (reversible), no gene assigned.
- L-Alanine [cytoplasm] -> L-Alanine [peroxisome]. HMR 4790, no gene assigned.
- L-Alanine [peroxisome] -> L-Alanine [cytoplasm]. HMR 4790 (reversible), no gene assigned.
- D-Ornithine [cytoplasm] -> D-Ornithine [peroxisome]. HMR 9179, no gene assigned.
- D-Ornithine [peroxisome] -> D-Ornithine [cytoplasm]. HMR 9179 (reversible), no gene assigned.
- H+ [peroxisome] + D-Ornithine [cytoplasm] -> H+ [cytoplasm] + D-Ornithine [peroxisome]. Transport of Ornithine, Peroxisomal (reversible), no gene assigned.
- H+ [cytoplasm] + D-Ornithine [peroxisome] -> H+ [peroxisome] + D-Ornithine [cytoplasm]. Transport of Ornithine, Peroxisomal, no gene assigned.
- Oxaloacetate [peroxisome] -> Oxaloacetate [cytoplasm]. HMR 9680, no gene assigned.
- Oxaloacetate [cytoplasm] -> Oxaloacetate [peroxisome]. HMR 9680 (reversible), no gene assigned.
- 3-Hydroxypyruvate [cytoplasm] -> 3-Hydroxypyruvate [peroxisome]. Hydroxypyruate transport, peroxisomal, no gene assigned.
- 3-Hydroxypyruvate [peroxisome] -> 3-Hydroxypyruvate [cytoplasm]. Hydroxypyruate transport, peroxisomal (reversible), no gene assigned.
- Hexanoate (N-C6:0) [peroxisome] -> Hexanoate (N-C6:0) [cytoplasm]. Transport of Hexanoate (N-C6:0), Peroxisome, no gene assigned.
- Hexanoate (N-C6:0) [cytoplasm] -> Hexanoate (N-C6:0) [peroxisome]. Transport of Hexanoate (N-C6:0), Peroxisome (reversible), no gene assigned.
- Isopentenyl Diphosphate [peroxisome] -> Isopentenyl Diphosphate [cytoplasm]. Isopentenyl diphosphate transport (peroxisome), no gene assigned.
- Isopentenyl Diphosphate [cytoplasm] -> Isopentenyl Diphosphate [peroxisome]. Isopentenyl diphosphate transport (peroxisome) (reversible), no gene assigned.
- (S)-Lactate [peroxisome] -> (S)-Lactate [cytoplasm]. Lactate transport, no gene assigned.
- H+ [cytoplasm] + (S)-Lactate [cytoplasm] + 7.94266 prot_P53986 [cytoplasm] -> H+ [peroxisome] + (S)-Lactate [peroxisome]. Major Facilitator(MFS) TCDB:2.A.1.13.1 (reversible), encoded by Slc16a1.
- H+ [peroxisome] + (S)-Lactate [peroxisome] + 7.94266 prot_P53986 [cytoplasm] -> H+ [cytoplasm] + (S)-Lactate [cytoplasm]. Major Facilitator(MFS) TCDB:2.A.1.13.1, encoded by Slc16a1.
- ATP [cytoplasm] + H2O [cytoplasm] + 0.0505302 prot_P48410 [cytoplasm] + 0.0159321 prot_Q3UYE0 [cytoplasm] + Tetracosanoyl Coenzyme A [cytoplasm] -> ADP [cytoplasm] + H+ [cytoplasm] + Orthophosphate [cytoplasm] + Tetracosanoyl Coenzyme A [peroxisome]. Transport of Lignocericyl Coenzyme A from Cytosol to Peroxisome., encoded by Abcd1 and Abcd2.
- Tetracosanoyl Coenzyme A [peroxisome] -> Tetracosanoyl Coenzyme A [cytoplasm]. Fatty acid intracellular transport (reversible), no gene assigned.
- Tetracosanoyl Coenzyme A [cytoplasm] -> Tetracosanoyl Coenzyme A [peroxisome]. Fatty acid intracellular transport, no gene assigned.
- L-Pipecolic Acid [cytoplasm] + Sodium [cytoplasm] -> L-Pipecolic Acid [peroxisome] + Sodium [peroxisome]. Transport of L-Pipecolic Acid by Sodium Symport, Intracellular, no gene assigned.
- L-Pipecolic Acid [peroxisome] + Sodium [peroxisome] -> L-Pipecolic Acid [cytoplasm] + Sodium [cytoplasm]. Transport of L-Pipecolic Acid by Sodium Symport, Intracellular (reversible), no gene assigned.
- (S)-Malate [peroxisome] -> (S)-Malate [cytoplasm]. Transport reaction for malate, no gene assigned.
- (S)-Malate [cytoplasm] -> (S)-Malate [peroxisome]. Transport reaction for malate (reversible), no gene assigned.
- Cis-15-Tetracosenoyl Coenzyme A [cytoplasm] -> Cis-15-Tetracosenoyl Coenzyme A [peroxisome]. Fatty acid intracellular transport, no gene assigned.
- Cis-15-Tetracosenoyl Coenzyme A [peroxisome] -> Cis-15-Tetracosenoyl Coenzyme A [cytoplasm]. Fatty acid intracellular transport (reversible), no gene assigned.
- ATP [cytoplasm] + H2O [cytoplasm] + Cis-15-Tetracosenoyl Coenzyme A [cytoplasm] + 0.0505302 prot_P48410 [cytoplasm] + 0.0159321 prot_Q3UYE0 [cytoplasm] -> ADP [cytoplasm] + H+ [cytoplasm] + Cis-15-Tetracosenoyl Coenzyme A [peroxisome] + Orthophosphate [cytoplasm]. Transport of nervonylcoa into peroxisomes, encoded by Abcd1 and Abcd2.
- Superoxide [cytoplasm] -> Superoxide [peroxisome]. Superoxide anion transport via diffusion (peroxisome), no gene assigned.
- Superoxide [peroxisome] -> Superoxide [cytoplasm]. Superoxide anion transport via diffusion (peroxisome) (reversible), no gene assigned.
- Octanoyl Coenzyme A (N-C8:0 Coenzyme A) [cytoplasm] -> Octanoyl Coenzyme A (N-C8:0 Coenzyme A) [peroxisome]. Fatty acid intracellular transport, no gene assigned.
- Octanoyl Coenzyme A (N-C8:0 Coenzyme A) [peroxisome] -> Octanoyl Coenzyme A (N-C8:0 Coenzyme A) [cytoplasm]. Fatty acid intracellular transport (reversible), no gene assigned.
- Octadecenoyl Coenzyme A (N-C18:1 Coenzyme A) [cytoplasm] -> Octadecenoyl Coenzyme A (N-C18:1 Coenzyme A) [peroxisome]. Fatty acid intracellular transport, no gene assigned.
- Octadecenoyl Coenzyme A (N-C18:1 Coenzyme A) [peroxisome] -> Octadecenoyl Coenzyme A (N-C18:1 Coenzyme A) [cytoplasm]. Fatty acid intracellular transport (reversible), no gene assigned.
- Pristanal [peroxisome] -> Pristanal [cytoplasm]. Pristanal peroxisomal transport, no gene assigned.
- Pristanal [cytoplasm] -> Pristanal [peroxisome]. Pristanal peroxisomal transport (reversible), no gene assigned.
- ATP [cytoplasm] + H2O [cytoplasm] + Pristanoyl Coenzyme A [cytoplasm] + 77.9089 prot_P55096 [cytoplasm] -> ADP [cytoplasm] + H+ [cytoplasm] + Orthophosphate [cytoplasm] + Pristanoyl Coenzyme A [peroxisome]. Transport of pristanoylcoa from cytosol to peroxisomes., encoded by Abcd3.
- Pristanoyl Coenzyme A [peroxisome] -> Pristanoyl Coenzyme A [cytoplasm]. Pristcoa peroxisomal transport, no gene assigned.
- Pristanoyl Coenzyme A [cytoplasm] -> Pristanoyl Coenzyme A [peroxisome]. Pristcoa peroxisomal transport (reversible), no gene assigned.
- Pristanic Acid [peroxisome] -> Pristanic Acid [cytoplasm]. Prist peroxisomal transport, no gene assigned.
- Pristanic Acid [cytoplasm] -> Pristanic Acid [peroxisome]. Prist peroxisomal transport (reversible), no gene assigned.
- ATP [cytoplasm] + H2O [cytoplasm] + Phytanoyl Coenzyme A [cytoplasm] + 82.6707 prot_P55096 [cytoplasm] -> ADP [cytoplasm] + H+ [cytoplasm] + Phytanoyl Coenzyme A [peroxisome] + Orthophosphate [cytoplasm]. Transport of phytanoylcoa from cytosol to peroxisomes., encoded by Abcd3.
- Phytanoyl Coenzyme A [peroxisome] + 1.10972 prot_P32020 [cytoplasm] -> Phytanoyl Coenzyme A [cytoplasm]. Sterol carrier protein 2 (reversible), encoded by Scp2.
- Phytanoyl Coenzyme A [cytoplasm] + 1.10972 prot_P32020 [cytoplasm] -> Phytanoyl Coenzyme A [peroxisome]. Sterol carrier protein 2, encoded by Scp2.
- 4,8 Dimethylnonanoyl Coenzyme A [cytoplasm] + 1.10972 prot_P32020 [cytoplasm] -> 4,8 Dimethylnonanoyl Coenzyme A [peroxisome]. Sterol carrier protein 2, encoded by Scp2.
- 4,8 Dimethylnonanoyl Coenzyme A [peroxisome] + 1.10972 prot_P32020 [cytoplasm] -> 4,8 Dimethylnonanoyl Coenzyme A [cytoplasm]. Sterol carrier protein 2 (reversible), encoded by Scp2.
- L-Serine [cytoplasm] -> L-Serine [peroxisome]. L-serine transport, peroxisomal, no gene assigned.
- L-Serine [peroxisome] -> L-Serine [cytoplasm]. L-serine transport, peroxisomal (reversible), no gene assigned.
- ATP [cytoplasm] + H2O [cytoplasm] + 0.0505302 prot_P48410 [cytoplasm] + Stearoyl Coenzyme A (N-C18:0 Coenzyme A) [cytoplasm] -> ADP [cytoplasm] + H+ [cytoplasm] + Orthophosphate [cytoplasm] + Stearoyl Coenzyme A (N-C18:0 Coenzyme A) [peroxisome]. Transport of Stearoyl-CoA from cytosol to peroxisomes, encoded by Abcd1.
- Stearoyl Coenzyme A (N-C18:0 Coenzyme A) [peroxisome] -> Stearoyl Coenzyme A (N-C18:0 Coenzyme A) [cytoplasm]. Fatty acid intracellular transport (reversible), no gene assigned.
- Stearoyl Coenzyme A (N-C18:0 Coenzyme A) [cytoplasm] -> Stearoyl Coenzyme A (N-C18:0 Coenzyme A) [peroxisome]. Fatty acid intracellular transport, no gene assigned.
- Succinate [cytoplasm] -> Succinate [peroxisome]. Succinate transporter, peroxisome, no gene assigned.
- Succinate [peroxisome] -> Succinate [cytoplasm]. Succinate transporter, peroxisome (reversible), no gene assigned.
- Taurocholic acid [peroxisome] -> Taurocholic acid [cytoplasm]. Bile acid intracellular transport, no gene assigned.
- Taurocholic acid [cytoplasm] -> Taurocholic acid [peroxisome]. Bile acid intracellular transport (reversible), no gene assigned.
- Taurochenodeoxycholate [peroxisome] -> Taurochenodeoxycholate [cytoplasm]. Bile acid intracellular transport, no gene assigned.
- Taurochenodeoxycholate [cytoplasm] -> Taurochenodeoxycholate [peroxisome]. Bile acid intracellular transport (reversible), no gene assigned.
- Tetracosa-6,9,12,15,18,21-All-Cis-Hexaenoyl Coenzyme A [cytoplasm] -> Tetracosa-6,9,12,15,18,21-All-Cis-Hexaenoyl Coenzyme A [peroxisome]. Fatty acid intracellular transport, no gene assigned.
- Tetracosa-6,9,12,15,18,21-All-Cis-Hexaenoyl Coenzyme A [peroxisome] -> Tetracosa-6,9,12,15,18,21-All-Cis-Hexaenoyl Coenzyme A [cytoplasm]. Fatty acid intracellular transport (reversible), no gene assigned.
- (9Z,12Z,15Z,18Z,21Z)-Tetracosapentaenoyl Coenzyme A [cytoplasm] -> (9Z,12Z,15Z,18Z,21Z)-Tetracosapentaenoyl Coenzyme A [peroxisome]. Fatty acid intracellular transport, no gene assigned.
- (9Z,12Z,15Z,18Z,21Z)-Tetracosapentaenoyl Coenzyme A [peroxisome] -> (9Z,12Z,15Z,18Z,21Z)-Tetracosapentaenoyl Coenzyme A [cytoplasm]. Fatty acid intracellular transport (reversible), no gene assigned.
- Tetracosa-6,9,12,15,18-All-Cis-Pentaenoyl Coenzyme A [cytoplasm] -> Tetracosa-6,9,12,15,18-All-Cis-Pentaenoyl Coenzyme A [peroxisome]. Fatty acid intracellular transport, no gene assigned.
- Tetracosa-6,9,12,15,18-All-Cis-Pentaenoyl Coenzyme A [peroxisome] -> Tetracosa-6,9,12,15,18-All-Cis-Pentaenoyl Coenzyme A [cytoplasm]. Fatty acid intracellular transport (reversible), no gene assigned.
- (9Z,12Z,15Z,18Z)-Tetracosatetraenoyl Coenzyme A [cytoplasm] -> (9Z,12Z,15Z,18Z)-Tetracosatetraenoyl Coenzyme A [peroxisome]. Fatty acid intracellular transport, no gene assigned.
- (9Z,12Z,15Z,18Z)-Tetracosatetraenoyl Coenzyme A [peroxisome] -> (9Z,12Z,15Z,18Z)-Tetracosatetraenoyl Coenzyme A [cytoplasm]. Fatty acid intracellular transport (reversible), no gene assigned.
- 1-Piperideine-6-Carboxylate [cytoplasm] -> 1-Piperideine-6-Carboxylate [peroxisome]. 2,3,4,5-Tetrahydropyridine-2-carboxylate transport, peroxisomal, no gene assigned.
- 1-Piperideine-6-Carboxylate [peroxisome] -> 1-Piperideine-6-Carboxylate [cytoplasm]. 2,3,4,5-Tetrahydropyridine-2-carboxylate transport, peroxisomal (reversible), no gene assigned.
- Eicosa-5,8,11,14,17-All-Cis-Pentaenoyl Coenzyme A [cytoplasm] -> Eicosa-5,8,11,14,17-All-Cis-Pentaenoyl Coenzyme A [peroxisome]. Fatty acid intracellular transport, no gene assigned.
- Eicosa-5,8,11,14,17-All-Cis-Pentaenoyl Coenzyme A [peroxisome] -> Eicosa-5,8,11,14,17-All-Cis-Pentaenoyl Coenzyme A [cytoplasm]. Fatty acid intracellular transport (reversible), no gene assigned.
- (R)-Mevalonate [cytoplasm] + 1.52819 prot_P53986 [cytoplasm] -> (R)-Mevalonate [peroxisome]. MCT 1 Transport reaction, encoded by Slc16a1.
- (R)-Mevalonate [peroxisome] + 1.52819 prot_P53986 [cytoplasm] -> (R)-Mevalonate [cytoplasm]. MCT 1 Transport reaction (reversible), encoded by Slc16a1.
- Choloyl Coenzyme A [peroxisome] -> Choloyl Coenzyme A [cytoplasm]. Postulated transport reaction, no gene assigned.
- Choloyl Coenzyme A [cytoplasm] -> Choloyl Coenzyme A [peroxisome]. Postulated transport reaction (reversible), no gene assigned.
- ATP [cytoplasm] + Choloyl Coenzyme A [cytoplasm] + H2O [cytoplasm] + 0.0505302 prot_P48410 [cytoplasm] -> ADP [cytoplasm] + Choloyl Coenzyme A [peroxisome] + H+ [cytoplasm] + Orthophosphate [cytoplasm]. ATP-binding Cassette (ABC) TCDB:3.A.1.203.3, encoded by Abcd1.
- Chenodeoxycholoyl Coenzyme A [peroxisome] -> Chenodeoxycholoyl Coenzyme A [cytoplasm]. Postulated transport reaction, no gene assigned.
- Chenodeoxycholoyl Coenzyme A [cytoplasm] -> Chenodeoxycholoyl Coenzyme A [peroxisome]. Postulated transport reaction (reversible), no gene assigned.
- Propanoyl Coenzyme A [cytoplasm] -> Propanoyl Coenzyme A [peroxisome]. Postulated transport reaction, no gene assigned.
- Propanoyl Coenzyme A [peroxisome] -> Propanoyl Coenzyme A [cytoplasm]. Postulated transport reaction (reversible), no gene assigned.
- ATP [cytoplasm] + H2O [cytoplasm] + Propanoyl Coenzyme A [cytoplasm] + 0.0505302 prot_P48410 [cytoplasm] -> ADP [cytoplasm] + H+ [cytoplasm] + Orthophosphate [cytoplasm] + Propanoyl Coenzyme A [peroxisome]. ATP-binding Cassette (ABC) TCDB:3.A.1.203.3, encoded by Abcd1.
- Dihydroxyacetone Phosphate [cytoplasm] -> Dihydroxyacetone Phosphate [peroxisome]. Free diffusion, no gene assigned.
- Dihydroxyacetone Phosphate [peroxisome] -> Dihydroxyacetone Phosphate [cytoplasm]. Free diffusion (reversible), no gene assigned.